Group XIIA secretory phospholipase A2 (gene PLA2G12A, UniProt Q9BZM1, HMDBP00067, locus 4q25); also called GXII sPLA2, Phosphatidylcholine 2-acylhydrolase 12A, sPLA2-XII (part 10 of 10)

Organism: Homo sapiens

Associated metabolites:
PC(P-18:0/18:3(10,12,15)-OH(9)); PC(P-18:0/18:3(9,11,15)-OH(13)); PC(P-18:0/20:3(5Z,11Z,14Z)-O(8,9)); PC(P-18:0/20:3(5Z,8Z,11Z)-O(14R,15S)); PC(P-18:0/20:3(5Z,8Z,14Z)-O(11S,12R)); PC(P-18:0/20:3(6,8,11)-OH(5)); PC(P-18:0/20:3(8Z,11Z,14Z)-2OH(5,6)); PC(P-18:0/20:3(8Z,11Z,14Z)-O(5,6)); PC(P-18:0/20:4(5E,8Z,12Z,14Z)-OH(11R)); PC(P-18:0/20:4(5Z,7E,11Z,14Z)-OH(9)); PC(P-18:0/20:4(5Z,8Z,10E,14Z)-OH(12S)); PC(P-18:0/20:4(5Z,8Z,11Z,13E)+=O(15)); PC(P-18:0/20:4(5Z,8Z,11Z,13E)-OH(15S)); PC(P-18:0/20:4(5Z,8Z,11Z,14Z)-OH(16R)); PC(P-18:0/20:4(5Z,8Z,11Z,14Z)-OH(17)); PC(P-18:0/20:4(5Z,8Z,11Z,14Z)-OH(18R)); PC(P-18:0/20:4(5Z,8Z,11Z,14Z)-OH(19S)); PC(P-18:0/20:4(5Z,8Z,11Z,14Z)-OH(20)); PC(P-18:0/20:4(6E,8Z,11Z,13E)-2OH(5S,15S)); PC(P-18:0/20:4(6E,8Z,11Z,14Z)+=O(5)); PC(P-18:0/20:4(6E,8Z,11Z,14Z)-OH(5S)); PC(P-18:0/20:4(6Z,8E,10E,14Z)-2OH(5S,12R)); PC(P-18:0/20:4(7E,9E,11Z,13E)-3OH(5S,6R,15S)); PC(P-18:0/20:4(8Z,11Z,14Z,17Z)-2OH(5S,6R)); PC(P-18:0/20:5(5Z,8Z,10E,14Z,17Z)-OH(12)); PC(P-18:0/20:5(5Z,8Z,11Z,14Z,16E)-OH(18)); PC(P-18:0/20:5(5Z,8Z,11Z,14Z,16E)-OH(18R)); PC(P-18:0/20:5(6E,8Z,11Z,14Z,17Z)-OH(5)); PC(P-18:0/20:5(7Z,9Z,11E,13E,17Z)-3OH(5,6,15)); PC(P-18:0/22:5(4Z,7Z,10Z,13Z,19Z)-O(16,17)); PC(P-18:0/22:6(4Z,7Z,10Z,12E,16Z,19Z)-OH(14)); PC(P-18:0/22:6(4Z,7Z,10Z,13E,15E,19Z)-OH(17)); PC(P-18:0/22:6(4Z,7Z,11E,13Z,15E,19Z)-2OH(10S,17)); PC(P-18:0/22:6(4Z,8Z,10Z,13Z,16Z,19Z)-OH(7)); PC(P-18:0/22:6(5Z,7Z,10Z,13Z,16Z,19Z)-OH(4)); PC(P-18:0/22:6(5Z,8E,10Z,13Z,15E,19Z)-2OH(7S, 17S)); PC(P-18:0/5-iso PGF2VI); PC(P-18:0/6 keto-PGF1alpha); PC(P-18:0/LTE4); PC(P-18:0/PGD1); PC(P-18:0/PGD2); PC(P-18:0/PGE1); PC(P-18:0/PGE2); PC(P-18:0/PGF1alpha); PC(P-18:0/PGF2alpha); PC(P-18:0/PGJ2); PC(P-18:0/TXB2); PC(P-18:1(11Z)/18:1(12Z)-2OH(9,10)); PC(P-18:1(11Z)/18:1(12Z)-O(9S,10R)); PC(P-18:1(11Z)/18:1(9Z)-O(12,13)); PC(P-18:1(11Z)/18:2(10E,12Z)+=O(9)); PC(P-18:1(11Z)/18:2(9Z,11E)+=O(13)); PC(P-18:1(11Z)/18:3(10,12,15)-OH(9)); PC(P-18:1(11Z)/18:3(9,11,15)-OH(13)); PC(P-18:1(11Z)/20:3(5Z,11Z,14Z)-O(8,9)); PC(P-18:1(11Z)/20:3(5Z,8Z,11Z)-O(14R,15S)); PC(P-18:1(11Z)/20:3(5Z,8Z,14Z)-O(11S,12R)); PC(P-18:1(11Z)/20:3(6,8,11)-OH(5)); PC(P-18:1(11Z)/20:3(8Z,11Z,14Z)-2OH(5,6)); PC(P-18:1(11Z)/20:3(8Z,11Z,14Z)-O(5,6)); PC(P-18:1(11Z)/20:4(5E,8Z,12Z,14Z)-OH(11R)); PC(P-18:1(11Z)/20:4(5Z,7E,11Z,14Z)-OH(9)); PC(P-18:1(11Z)/20:4(5Z,8Z,10E,14Z)-OH(12S)); PC(P-18:1(11Z)/20:4(5Z,8Z,11Z,13E)+=O(15)); PC(P-18:1(11Z)/20:4(5Z,8Z,11Z,13E)-OH(15S)); PC(P-18:1(11Z)/20:4(5Z,8Z,11Z,14Z)-OH(16R)); PC(P-18:1(11Z)/20:4(5Z,8Z,11Z,14Z)-OH(17)); PC(P-18:1(11Z)/20:4(5Z,8Z,11Z,14Z)-OH(18R)); PC(P-18:1(11Z)/20:4(5Z,8Z,11Z,14Z)-OH(19S)); PC(P-18:1(11Z)/20:4(5Z,8Z,11Z,14Z)-OH(20)); PC(P-18:1(11Z)/20:4(6E,8Z,11Z,13E)-2OH(5S,15S)); PC(P-18:1(11Z)/20:4(6E,8Z,11Z,14Z)+=O(5)); PC(P-18:1(11Z)/20:4(6E,8Z,11Z,14Z)-OH(5S)); PC(P-18:1(11Z)/20:4(6Z,8E,10E,14Z)-2OH(5S,12R)); PC(P-18:1(11Z)/20:4(7E,9E,11Z,13E)-3OH(5S,6R,15S)); PC(P-18:1(11Z)/20:4(8Z,11Z,14Z,17Z)-2OH(5S,6R)); PC(P-18:1(11Z)/20:5(5Z,8Z,10E,14Z,17Z)-OH(12)); PC(P-18:1(11Z)/20:5(5Z,8Z,11Z,14Z,16E)-OH(18)); PC(P-18:1(11Z)/20:5(5Z,8Z,11Z,14Z,16E)-OH(18R)); PC(P-18:1(11Z)/20:5(6E,8Z,11Z,14Z,17Z)-OH(5)); PC(P-18:1(11Z)/20:5(7Z,9Z,11E,13E,17Z)-3OH(5,6,15)); PC(P-18:1(11Z)/22:5(4Z,7Z,10Z,13Z,19Z)-O(16,17)); PC(P-18:1(11Z)/22:6(4Z,7Z,10Z,12E,16Z,19Z)-OH(14)); PC(P-18:1(11Z)/22:6(4Z,7Z,10Z,13E,15E,19Z)-OH(17)); PC(P-18:1(11Z)/22:6(4Z,7Z,11E,13Z,15E,19Z)-2OH(10S,17)); PC(P-18:1(11Z)/22:6(4Z,8Z,10Z,13Z,16Z,19Z)-OH(7)); PC(P-18:1(11Z)/22:6(5Z,7Z,10Z,13Z,16Z,19Z)-OH(4)); PC(P-18:1(11Z)/22:6(5Z,8E,10Z,13Z,15E,19Z)-2OH(7S, 17S)); PC(P-18:1(11Z)/5-iso PGF2VI); PC(P-18:1(11Z)/6 keto-PGF1alpha); PC(P-18:1(11Z)/LTE4); PC(P-18:1(11Z)/PGD1); PC(P-18:1(11Z)/PGD2); PC(P-18:1(11Z)/PGE1); PC(P-18:1(11Z)/PGE2); PC(P-18:1(11Z)/PGF1alpha); PC(P-18:1(11Z)/PGF2alpha); PC(P-18:1(11Z)/PGJ2); PC(P-18:1(11Z)/TXB2); PC(P-18:1(9Z)/18:1(12Z)-2OH(9,10)); PC(P-18:1(9Z)/18:1(12Z)-O(9S,10R)); PC(P-18:1(9Z)/18:1(9Z)-O(12,13)); PC(P-18:1(9Z)/18:2(10E,12Z)+=O(9)); PC(P-18:1(9Z)/18:2(9Z,11E)+=O(13)); PC(P-18:1(9Z)/18:3(10,12,15)-OH(9)); PC(P-18:1(9Z)/18:3(9,11,15)-OH(13)); PC(P-18:1(9Z)/20:3(5Z,11Z,14Z)-O(8,9)); PC(P-18:1(9Z)/20:3(5Z,8Z,11Z)-O(14R,15S)); PC(P-18:1(9Z)/20:3(5Z,8Z,14Z)-O(11S,12R)); PC(P-18:1(9Z)/20:3(6,8,11)-OH(5)); PC(P-18:1(9Z)/20:3(8Z,11Z,14Z)-2OH(5,6)); PC(P-18:1(9Z)/20:3(8Z,11Z,14Z)-O(5,6)); PC(P-18:1(9Z)/20:4(5E,8Z,12Z,14Z)-OH(11R)); PC(P-18:1(9Z)/20:4(5Z,7E,11Z,14Z)-OH(9)); PC(P-18:1(9Z)/20:4(5Z,8Z,10E,14Z)-OH(12S)); PC(P-18:1(9Z)/20:4(5Z,8Z,11Z,13E)+=O(15)); PC(P-18:1(9Z)/20:4(5Z,8Z,11Z,13E)-OH(15S)); PC(P-18:1(9Z)/20:4(5Z,8Z,11Z,14Z)-OH(16R)); PC(P-18:1(9Z)/20:4(5Z,8Z,11Z,14Z)-OH(17)); PC(P-18:1(9Z)/20:4(5Z,8Z,11Z,14Z)-OH(18R)); PC(P-18:1(9Z)/20:4(5Z,8Z,11Z,14Z)-OH(19S)); PC(P-18:1(9Z)/20:4(5Z,8Z,11Z,14Z)-OH(20)); PC(P-18:1(9Z)/20:4(6E,8Z,11Z,13E)-2OH(5S,15S)); PC(P-18:1(9Z)/20:4(6E,8Z,11Z,14Z)+=O(5)); PC(P-18:1(9Z)/20:4(6E,8Z,11Z,14Z)-OH(5S)); PC(P-18:1(9Z)/20:4(6Z,8E,10E,14Z)-2OH(5S,12R)); PC(P-18:1(9Z)/20:4(7E,9E,11Z,13E)-3OH(5S,6R,15S)); PC(P-18:1(9Z)/20:4(8Z,11Z,14Z,17Z)-2OH(5S,6R)); PC(P-18:1(9Z)/20:5(5Z,8Z,10E,14Z,17Z)-OH(12)); PC(P-18:1(9Z)/20:5(5Z,8Z,11Z,14Z,16E)-OH(18)); PC(P-18:1(9Z)/20:5(5Z,8Z,11Z,14Z,16E)-OH(18R)); PC(P-18:1(9Z)/20:5(6E,8Z,11Z,14Z,17Z)-OH(5)); PC(P-18:1(9Z)/20:5(7Z,9Z,11E,13E,17Z)-3OH(5,6,15)); PC(P-18:1(9Z)/22:5(4Z,7Z,10Z,13Z,19Z)-O(16,17)); PC(P-18:1(9Z)/22:6(4Z,7Z,10Z,12E,16Z,19Z)-OH(14)); PC(P-18:1(9Z)/22:6(4Z,7Z,10Z,13E,15E,19Z)-OH(17)); PC(P-18:1(9Z)/22:6(4Z,7Z,11E,13Z,15E,19Z)-2OH(10S,17)); PC(P-18:1(9Z)/22:6(4Z,8Z,10Z,13Z,16Z,19Z)-OH(7)); PC(P-18:1(9Z)/22:6(5Z,7Z,10Z,13Z,16Z,19Z)-OH(4)); PC(P-18:1(9Z)/22:6(5Z,8E,10Z,13Z,15E,19Z)-2OH(7S, 17S)); PC(P-18:1(9Z)/5-iso PGF2VI); PC(P-18:1(9Z)/6 keto-PGF1alpha); PC(P-18:1(9Z)/LTE4); PC(P-18:1(9Z)/PGD1); PC(P-18:1(9Z)/PGD2); PC(P-18:1(9Z)/PGE1); PC(P-18:1(9Z)/PGE2); PC(P-18:1(9Z)/PGF1alpha); PC(P-18:1(9Z)/PGF2alpha); PC(P-18:1(9Z)/PGJ2); PC(P-18:1(9Z)/TXB2); PC(PGD1/14:0); PC(PGD1/14:1(9Z)); PC(PGD1/16:0); PC(PGD1/16:1(9Z)); PC(PGD1/17:0); PC(PGD1/18:0); PC(PGD1/18:1(11Z)); PC(PGD1/18:1(9Z)); PC(PGD1/18:2(9Z,12Z)); PC(PGD1/18:3(6Z,9Z,12Z)); PC(PGD1/18:3(9Z,12Z,15Z)); PC(PGD1/18:4(6Z,9Z,12Z,15Z)); PC(PGD1/20:0); PC(PGD1/20:1(11Z)); PC(PGD1/20:2(11Z,14Z)); PC(PGD1/20:3(5Z,8Z,11Z)); PC(PGD1/20:3(8Z,11Z,14Z)); PC(PGD1/20:4(5Z,8Z,11Z,14Z)); PC(PGD1/20:4(8Z,11Z,14Z,17Z)); PC(PGD1/20:5(5Z,8Z,11Z,14Z,17Z)); PC(PGD1/22:0); PC(PGD1/22:1(13Z)); PC(PGD1/22:2(13Z,16Z)); PC(PGD1/22:3(10Z,13Z,16Z)); PC(PGD1/22:4(7Z,10Z,13Z,16Z)); PC(PGD1/22:5(4Z,7Z,10Z,13Z,16Z)); PC(PGD1/22:5(7Z,10Z,13Z,16Z,19Z)); PC(PGD1/22:6(4Z,7Z,10Z,13Z,16Z,19Z)); PC(PGD1/24:0); PC(PGD1/24:1(15Z)); PC(PGD1/2:0); PC(PGD1/DiMe(11,3)); PC(PGD1/DiMe(11,5)); PC(PGD1/DiMe(13,5)); PC(PGD1/DiMe(9,3)); PC(PGD1/DiMe(9,5)); PC(PGD1/P-16:0); PC(PGD1/P-18:0); PC(PGD1/P-18:1(11Z)); PC(PGD1/P-18:1(9Z)); PC(PGD2/14:0); PC(PGD2/14:1(9Z)); PC(PGD2/15:0); PC(PGD2/16:0); PC(PGD2/16:1(9Z)); PC(PGD2/17:0); PC(PGD2/18:0); PC(PGD2/18:1(11Z)); PC(PGD2/18:1(9Z)); PC(PGD2/18:2(9Z,12Z)); PC(PGD2/18:3(6Z,9Z,12Z)); PC(PGD2/18:3(9Z,12Z,15Z)); PC(PGD2/18:4(6Z,9Z,12Z,15Z)); PC(PGD2/20:0); PC(PGD2/20:1(11Z)); PC(PGD2/20:2(11Z,14Z)); PC(PGD2/20:3(5Z,8Z,11Z)); PC(PGD2/20:3(8Z,11Z,14Z)); PC(PGD2/20:4(5Z,8Z,11Z,14Z)); PC(PGD2/20:4(8Z,11Z,14Z,17Z)); PC(PGD2/20:5(5Z,8Z,11Z,14Z,17Z)); PC(PGD2/22:0); PC(PGD2/22:1(13Z)); PC(PGD2/22:2(13Z,16Z)); PC(PGD2/22:3(10Z,13Z,16Z)); PC(PGD2/22:4(7Z,10Z,13Z,16Z)); PC(PGD2/22:5(4Z,7Z,10Z,13Z,16Z)); PC(PGD2/22:5(7Z,10Z,13Z,16Z,19Z)); PC(PGD2/22:6(4Z,7Z,10Z,13Z,16Z,19Z)); PC(PGD2/24:0); PC(PGD2/24:1(15Z)); PC(PGD2/2:0); PC(PGD2/DiMe(11,3)); PC(PGD2/DiMe(11,5)); PC(PGD2/DiMe(13,5)); PC(PGD2/DiMe(9,3)); PC(PGD2/DiMe(9,5)); PC(PGD2/P-16:0); PC(PGD2/P-18:0); PC(PGD2/P-18:1(11Z)); PC(PGD2/P-18:1(9Z)); PC(PGE1/14:0); PC(PGE1/14:1(9Z)); PC(PGE1/15:0); PC(PGE1/16:0); PC(PGE1/16:1(9Z)); PC(PGE1/17:0); PC(PGE1/18:0); PC(PGE1/18:1(11Z)); PC(PGE1/18:1(9Z)); PC(PGE1/18:2(9Z,12Z)); PC(PGE1/18:3(6Z,9Z,12Z)); PC(PGE1/18:3(9Z,12Z,15Z)); PC(PGE1/18:4(6Z,9Z,12Z,15Z)); PC(PGE1/20:0); PC(PGE1/20:1(11Z)); PC(PGE1/20:2(11Z,14Z)); PC(PGE1/20:3(5Z,8Z,11Z)); PC(PGE1/20:3(8Z,11Z,14Z)); PC(PGE1/20:4(5Z,8Z,11Z,14Z)); PC(PGE1/20:4(8Z,11Z,14Z,17Z)); PC(PGE1/20:5(5Z,8Z,11Z,14Z,17Z)); PC(PGE1/22:0); PC(PGE1/22:1(13Z)); PC(PGE1/22:2(13Z,16Z)); PC(PGE1/22:3(10Z,13Z,16Z)); PC(PGE1/22:4(7Z,10Z,13Z,16Z)); PC(PGE1/22:5(4Z,7Z,10Z,13Z,16Z)); PC(PGE1/22:5(7Z,10Z,13Z,16Z,19Z)); PC(PGE1/22:6(4Z,7Z,10Z,13Z,16Z,19Z)); PC(PGE1/24:0); PC(PGE1/24:1(15Z)); PC(PGE1/2:0); PC(PGE1/DiMe(11,3)); PC(PGE1/DiMe(11,5)); PC(PGE1/DiMe(13,5)); PC(PGE1/DiMe(9,3)); PC(PGE1/DiMe(9,5)); PC(PGE1/P-16:0); PC(PGE1/P-18:0); PC(PGE1/P-18:1(11Z)); PC(PGE1/P-18:1(9Z)); PC(PGE2/14:0); PC(PGE2/14:1(9Z)); PC(PGE2/15:0); PC(PGE2/16:0); PC(PGE2/16:1(9Z)); PC(PGE2/17:0); PC(PGE2/18:0); PC(PGE2/18:1(11Z)); PC(PGE2/18:1(9Z)); PC(PGE2/18:2(9Z,12Z)); PC(PGE2/18:3(6Z,9Z,12Z)); PC(PGE2/18:3(9Z,12Z,15Z)); PC(PGE2/18:4(6Z,9Z,12Z,15Z)); PC(PGE2/20:0); PC(PGE2/20:1(11Z)); PC(PGE2/20:2(11Z,14Z)); PC(PGE2/20:3(5Z,8Z,11Z)); PC(PGE2/20:3(8Z,11Z,14Z)); PC(PGE2/20:4(5Z,8Z,11Z,14Z)); PC(PGE2/20:4(8Z,11Z,14Z,17Z)); PC(PGE2/20:5(5Z,8Z,11Z,14Z,17Z)); PC(PGE2/22:0); PC(PGE2/22:1(13Z)); PC(PGE2/22:2(13Z,16Z)); PC(PGE2/22:3(10Z,13Z,16Z)); PC(PGE2/22:4(7Z,10Z,13Z,16Z)); PC(PGE2/22:5(4Z,7Z,10Z,13Z,16Z)); PC(PGE2/22:5(7Z,10Z,13Z,16Z,19Z)); PC(PGE2/22:6(4Z,7Z,10Z,13Z,16Z,19Z)); PC(PGE2/24:0); PC(PGE2/24:1(15Z)); PC(PGE2/2:0); PC(PGE2/DiMe(11,3)); PC(PGE2/DiMe(11,5)); PC(PGE2/DiMe(13,5)); PC(PGE2/DiMe(9,3)); PC(PGE2/DiMe(9,5)); PC(PGE2/P-16:0); PC(PGE2/P-18:0); PC(PGE2/P-18:1(11Z)); PC(PGE2/P-18:1(9Z)); PC(PGF1alpha/14:0); PC(PGF1alpha/14:1(9Z)); PC(PGF1alpha/15:0); PC(PGF1alpha/16:0); PC(PGF1alpha/16:1(9Z)); PC(PGF1alpha/17:0); PC(PGF1alpha/18:0); PC(PGF1alpha/18:1(11Z)); PC(PGF1alpha/18:1(9Z)); PC(PGF1alpha/18:2(9Z,12Z)); PC(PGF1alpha/18:3(6Z,9Z,12Z)); PC(PGF1alpha/18:3(9Z,12Z,15Z)); PC(PGF1alpha/18:4(6Z,9Z,12Z,15Z)); PC(PGF1alpha/20:0); PC(PGF1alpha/20:1(11Z)); PC(PGF1alpha/20:2(11Z,14Z)); PC(PGF1alpha/20:3(5Z,8Z,11Z)); PC(PGF1alpha/20:3(8Z,11Z,14Z)); PC(PGF1alpha/20:4(5Z,8Z,11Z,14Z)); PC(PGF1alpha/20:4(8Z,11Z,14Z,17Z)); PC(PGF1alpha/20:5(5Z,8Z,11Z,14Z,17Z)); PC(PGF1alpha/22:0); PC(PGF1alpha/22:1(13Z)); PC(PGF1alpha/22:2(13Z,16Z)); PC(PGF1alpha/22:3(10Z,13Z,16Z)); PC(PGF1alpha/22:4(7Z,10Z,13Z,16Z)); PC(PGF1alpha/22:5(4Z,7Z,10Z,13Z,16Z)); PC(PGF1alpha/22:5(7Z,10Z,13Z,16Z,19Z)); PC(PGF1alpha/22:6(4Z,7Z,10Z,13Z,16Z,19Z)); PC(PGF1alpha/24:0); PC(PGF1alpha/24:1(15Z)); PC(PGF1alpha/2:0); PC(PGF1alpha/DiMe(11,3)); PC(PGF1alpha/DiMe(11,5)); PC(PGF1alpha/DiMe(13,5)); PC(PGF1alpha/DiMe(9,3)); PC(PGF1alpha/DiMe(9,5)); PC(PGF1alpha/P-16:0); PC(PGF1alpha/P-18:0); PC(PGF1alpha/P-18:1(11Z)); PC(PGF1alpha/P-18:1(9Z)); PC(PGF2alpha/14:0); PC(PGF2alpha/14:1(9Z)); PC(PGF2alpha/15:0); PC(PGF2alpha/16:0); PC(PGF2alpha/16:1(9Z)); PC(PGF2alpha/17:0); PC(PGF2alpha/18:0); PC(PGF2alpha/18:1(11Z)); PC(PGF2alpha/18:1(9Z)); PC(PGF2alpha/18:2(9Z,12Z)); PC(PGF2alpha/18:3(6Z,9Z,12Z)); PC(PGF2alpha/18:3(9Z,12Z,15Z)); PC(PGF2alpha/18:4(6Z,9Z,12Z,15Z)); PC(PGF2alpha/20:0); PC(PGF2alpha/20:1(11Z)); PC(PGF2alpha/20:2(11Z,14Z)); PC(PGF2alpha/20:3(5Z,8Z,11Z)); PC(PGF2alpha/20:3(8Z,11Z,14Z)); PC(PGF2alpha/20:4(5Z,8Z,11Z,14Z)); PC(PGF2alpha/20:4(8Z,11Z,14Z,17Z)); PC(PGF2alpha/20:5(5Z,8Z,11Z,14Z,17Z)); PC(PGF2alpha/22:0); PC(PGF2alpha/22:1(13Z)); PC(PGF2alpha/22:2(13Z,16Z)); PC(PGF2alpha/22:3(10Z,13Z,16Z)); PC(PGF2alpha/22:4(7Z,10Z,13Z,16Z)); PC(PGF2alpha/22:5(4Z,7Z,10Z,13Z,16Z)); PC(PGF2alpha/22:5(7Z,10Z,13Z,16Z,19Z)); PC(PGF2alpha/22:6(4Z,7Z,10Z,13Z,16Z,19Z)); PC(PGF2alpha/24:0); PC(PGF2alpha/24:1(15Z)); PC(PGF2alpha/2:0); PC(PGF2alpha/DiMe(11,3)); PC(PGF2alpha/DiMe(11,5)); PC(PGF2alpha/DiMe(13,5)); PC(PGF2alpha/DiMe(9,3)); PC(PGF2alpha/DiMe(9,5)); PC(PGF2alpha/P-16:0); PC(PGF2alpha/P-18:0); PC(PGF2alpha/P-18:1(11Z)); PC(PGF2alpha/P-18:1(9Z)); PC(PGJ2/14:0); PC(PGJ2/14:1(9Z)); PC(PGJ2/15:0); PC(PGJ2/16:0); PC(PGJ2/16:1(9Z)); PC(PGJ2/17:0); PC(PGJ2/18:0); PC(PGJ2/18:1(11Z)); PC(PGJ2/18:1(9Z)); PC(PGJ2/18:2(9Z,12Z)); PC(PGJ2/18:3(6Z,9Z,12Z)); PC(PGJ2/18:3(9Z,12Z,15Z)); PC(PGJ2/18:4(6Z,9Z,12Z,15Z)); PC(PGJ2/20:0); PC(PGJ2/20:1(11Z)); PC(PGJ2/20:2(11Z,14Z)); PC(PGJ2/20:3(5Z,8Z,11Z)); PC(PGJ2/20:3(8Z,11Z,14Z)); PC(PGJ2/20:4(5Z,8Z,11Z,14Z)); PC(PGJ2/20:4(8Z,11Z,14Z,17Z)); PC(PGJ2/20:5(5Z,8Z,11Z,14Z,17Z)); PC(PGJ2/22:0); PC(PGJ2/22:1(13Z)); PC(PGJ2/22:2(13Z,16Z)); PC(PGJ2/22:3(10Z,13Z,16Z)); PC(PGJ2/22:4(7Z,10Z,13Z,16Z)); PC(PGJ2/22:5(4Z,7Z,10Z,13Z,16Z)); PC(PGJ2/22:5(7Z,10Z,13Z,16Z,19Z)); PC(PGJ2/22:6(4Z,7Z,10Z,13Z,16Z,19Z)); PC(PGJ2/24:0); PC(PGJ2/24:1(15Z)); PC(PGJ2/2:0); PC(PGJ2/DiMe(11,3)); PC(PGJ2/DiMe(11,5)); PC(PGJ2/DiMe(13,5)); PC(PGJ2/DiMe(9,3)); PC(PGJ2/DiMe(9,5)); PC(PGJ2/P-16:0); PC(PGJ2/P-18:0); PC(PGJ2/P-18:1(11Z)); PC(PGJ2/P-18:1(9Z)); PC(TXB2/14:0); PC(TXB2/14:1(9Z)); PC(TXB2/15:0); PC(TXB2/16:0); PC(TXB2/16:1(9Z)); PC(TXB2/17:0); PC(TXB2/18:0); PC(TXB2/18:1(11Z)); PC(TXB2/18:1(9Z)); PC(TXB2/18:2(9Z,12Z)); PC(TXB2/18:3(6Z,9Z,12Z)); PC(TXB2/18:3(9Z,12Z,15Z)); PC(TXB2/18:4(6Z,9Z,12Z,15Z)); PC(TXB2/20:0); PC(TXB2/20:1(11Z)); PC(TXB2/20:2(11Z,14Z)); PC(TXB2/20:3(5Z,8Z,11Z)); PC(TXB2/20:3(8Z,11Z,14Z)); PC(TXB2/20:4(5Z,8Z,11Z,14Z)); PC(TXB2/20:4(8Z,11Z,14Z,17Z)); PC(TXB2/20:5(5Z,8Z,11Z,14Z,17Z)); PC(TXB2/22:0); PC(TXB2/22:1(13Z)); PC(TXB2/22:2(13Z,16Z)); PC(TXB2/22:3(10Z,13Z,16Z)); PC(TXB2/22:4(7Z,10Z,13Z,16Z)); PC(TXB2/22:5(4Z,7Z,10Z,13Z,16Z)); PC(TXB2/22:5(7Z,10Z,13Z,16Z,19Z)); PC(TXB2/22:6(4Z,7Z,10Z,13Z,16Z,19Z)); PC(TXB2/24:0); PC(TXB2/24:1(15Z)); PC(TXB2/2:0); PC(TXB2/DiMe(11,3)); PC(TXB2/DiMe(11,5)); PC(TXB2/DiMe(13,5)); PC(TXB2/DiMe(9,3)); PC(TXB2/DiMe(9,5)); PC(TXB2/P-16:0); PC(TXB2/P-18:0); PC(TXB2/P-18:1(11Z)); PC(TXB2/P-18:1(9Z))

Gene Ontology:
Biological process: phosphatidylcholine acyl-chain remodeling; phosphatidic acid biosynthetic process; phosphatidylglycerol acyl-chain remodeling; lipid catabolic process; phosphatidylethanolamine acyl-chain remodeling; phosphatidylinositol acyl-chain remodeling; phosphatidylserine acyl-chain remodeling
Cellular component: Golgi apparatus; extracellular region; endoplasmic reticulum
Component: extracellular region
Function: carboxylesterase activity; phospholipase a2 activity; calcium ion binding; hydrolase activity; catalytic activity; binding; hydrolase activity, acting on ester bonds; metal ion binding; ion binding; cation binding
Molecular function: calcium-dependent phospholipase A2 activity; calcium ion binding
Process: lipid metabolic process; primary metabolic process; metabolic process; lipid catabolic process; organophosphate metabolic process; phospholipid metabolic process

References:
PMID 15489334, PMID 12975309, PMID 11031251, PMID 12522102